One subsystem of L_lactis_fbc_delGLNS (behzadk/ParaGEM), a genome-scale metabolic model of an organism or community that the file does not name: 3 reactions and 3 genes.
The model file names no subsystems; reactions are grouped by the subsystem or pathway that their identifiers have in BiGG, VMH, KEGG or MetaCyc, so a group may be only a fragment of its pathway.

reaction | equation | compartment | EC | gene rule | PMID
L-alanine dehydrogenase | L-Alanine + H2O + NAD+ → H+ + NADH + Ammonium + Pyruvate | cytosol | 1.4.1.1 | AAK05335_1 | -
Pyridoxal-5-phosphate synthase | Glyceraldehyde 3-phosphate + L-Glutamine + Alpha-D-Ribose 5-phosphate → L-Glutamate + H+ + 3 H2O + Phosphate + Pyridoxal 5'-phosphate | cytosol | - | - | -
Ornithine transacetylase | N2-Acetyl-L-ornithine + L-Glutamate ⇌ N-Acetyl-L-glutamate + Ornithine | cytosol | 2.3.1.35 | AAK04896_1 or AAK05054_1 | -

Genes: AAK05335_1, AAK04896_1, AAK05054_1

Subsystem: Amino Acid Metabolism